# Arginine and proline metabolism - Helicobacter pylori 51
KEGG pathway hpd00330
Organism: Helicobacter pylori 51 (Prokaryotes > Bacteria > Campylobacterota > Helicobacter)
Genes are placed on KEGG's reference pathway by orthology. The organism may not use every step.
Class: Metabolism > Amino acid metabolism

Proline degradation, proline => glutamate (module M00970, complete in this genome)
1) L-Proline => (S)-1-Pyrroline-5-carboxylate. L-Proline + Quinone <=> (S)-1-Pyrroline-5-carboxylate + Hydroquinone (R01253, EC 1.5.5.2). Catalysed by RHH-type transcriptional regulator, proline utilization regulon repressor / proline dehydrogenase / delta 1-pyrroline-5-carboxylate dehydrogenase: putA (KHP_0065).
2) (S)-1-Pyrroline-5-carboxylate <=> L-Glutamate 5-semialdehyde. L-Glutamate 5-semialdehyde <=> (S)-1-Pyrroline-5-carboxylate + H2O (R03314). Non-enzymatic.
3) L-Glutamate 5-semialdehyde => L-Glutamate. L-Glutamate 5-semialdehyde + NADP+ + H2O <=> L-Glutamate + NADPH + H+ (R13148, EC 1.2.1.88). Catalysed by RHH-type transcriptional regulator, proline utilization regulon repressor / proline dehydrogenase / delta 1-pyrroline-5-carboxylate dehydrogenase: putA.

Polyamine biosynthesis, arginine => agmatine => putrescine => spermidine (module M00133, partly present)
1) L-Arginine => Agmatine. L-Arginine <=> Agmatine + CO2 (R00566, EC 4.1.1.19). Catalysed by arginine decarboxylase: speA (KHP_0937).
2) Agmatine => Putrescine. Reaction R01157. No gene is listed for this step.
3) New starting compound: S-Adenosyl-L-methionine => S-Adenosylmethioninamine. Reaction R00178. No gene is listed for this step.
4) S-Adenosylmethioninamine + Putrescine => Spermidine. S-Adenosylmethioninamine + Putrescine <=> 5'-Methylthioadenosine + Spermidine (R01920, EC 2.5.1.16). Catalysed by spermidine synthase: speE (KHP_0495).

Further reactions
  (S)-1-Pyrroline-5-carboxylate <=> L-Proline. L-Proline + NADP+ <=> (S)-1-Pyrroline-5-carboxylate + NADPH + H+ (R01251, EC 1.5.1.2). Catalysed by pyrroline-5-carboxylate reductase: proC (KHP_1054).
  (S)-1-Pyrroline-5-carboxylate <=> L-Proline. L-Proline + NAD+ <=> (S)-1-Pyrroline-5-carboxylate + NADH + H+ (R01248, EC 1.5.1.2). Catalysed by pyrroline-5-carboxylate reductase: proC.
  L-Arginine => L-Ornithine. L-Arginine + H2O <=> L-Ornithine + Urea (R00551, EC 3.5.3.1). Catalysed by arginase: rocF (KHP_1390).
  4-Guanidinobutanamide => 4-Guanidinobutanoate. 4-Guanidinobutanamide + H2O <=> 4-Guanidinobutanoate + Ammonia (R03180, EC 3.5.1.4). Catalysed by amidase: amiE (KHP_0291).
  Agmatine => N-Carbamoylputrescine. Agmatine + H2O <=> N-Carbamoylputrescine + Ammonia (R01416, EC 3.5.3.12). Catalysed by agmatine deiminase: KHP_1234.
  N-Carbamoylputrescine => Putrescine. N-Carbamoylputrescine + H2O <=> Putrescine + CO2 + Ammonia (R01152, EC 3.5.1.53). Catalysed by N-carbamoylputrescine amidase: KHP_0569.
  Agmatine => N1-[(S)-3-amino-3-carboxypropyl]agmatine. N1-[(S)-3-amino-3-carboxypropyl]agmatine + NADP+ + H2O <=> Agmatine + L-Aspartate 4-semialdehyde + NADPH + H+ (R13291, EC 1.5.1.55). Catalysed by carboxyaminopropylagmatine dehydrogenase: KHP_1359.
  N1-[(S)-3-amino-3-carboxypropyl]agmatine => N1-(3-Aminopropyl)agmatine. N1-[(S)-3-amino-3-carboxypropyl]agmatine <=> N1-(3-Aminopropyl)agmatine + CO2 (R13284, EC 4.1.1.127). Catalysed by carboxyaminopropylagmatine decarboxylase: nspC (KHP_0018).
  L-Glutamate 5-semialdehyde => L-Glutamate. L-Glutamate 5-semialdehyde + NAD+ + H2O <=> L-Glutamate + NADH + H+ (R00245, EC 1.2.1.88). Catalysed by RHH-type transcriptional regulator, proline utilization regulon repressor / proline dehydrogenase / delta 1-pyrroline-5-carboxylate dehydrogenase: putA.
  (S)-1-Pyrroline-5-carboxylate => L-Glutamate. (S)-1-Pyrroline-5-carboxylate + NAD+ + 2 H2O <=> L-Glutamate + NADH + H+ (R00707, EC 1.2.1.88). Catalysed by RHH-type transcriptional regulator, proline utilization regulon repressor / proline dehydrogenase / delta 1-pyrroline-5-carboxylate dehydrogenase: putA.
  L-1-Pyrroline-3-hydroxy-5-carboxylate => Hydroxyproline. Hydroxyproline + NAD+ <=> L-1-Pyrroline-3-hydroxy-5-carboxylate + NADH + H+ (R03291, EC 1.5.1.2). Catalysed by pyrroline-5-carboxylate reductase: proC.
  L-1-Pyrroline-3-hydroxy-5-carboxylate => Hydroxyproline. Hydroxyproline + NADP+ <=> L-1-Pyrroline-3-hydroxy-5-carboxylate + NADPH + H+ (R03293, EC 1.5.1.2). Catalysed by pyrroline-5-carboxylate reductase: proC.
  L-4-Hydroxyglutamate semialdehyde => L-erythro-4-Hydroxyglutamate. L-erythro-4-Hydroxyglutamate + NADH + H+ <=> L-4-Hydroxyglutamate semialdehyde + NAD+ + H2O (R05051, EC 1.2.1.88). Catalysed by RHH-type transcriptional regulator, proline utilization regulon repressor / proline dehydrogenase / delta 1-pyrroline-5-carboxylate dehydrogenase: putA.
  L-erythro-4-Hydroxyglutamate => (4R)-4-Hydroxy-2-oxoglutarate. L-erythro-4-Hydroxyglutamate + 2-Oxoglutarate <=> (4R)-4-Hydroxy-2-oxoglutarate + L-Glutamate (R05052, EC 2.6.1.1). Catalysed by aspartate aminotransferase: aspB (KHP_0651).
  L-1-Pyrroline-3-hydroxy-5-carboxylate => L-erythro-4-Hydroxyglutamate. L-1-Pyrroline-3-hydroxy-5-carboxylate + NAD+ + 2 H2O <=> L-erythro-4-Hydroxyglutamate + NADH + H+ (R04444, EC 1.2.1.88). Catalysed by RHH-type transcriptional regulator, proline utilization regulon repressor / proline dehydrogenase / delta 1-pyrroline-5-carboxylate dehydrogenase: putA.
  L-1-Pyrroline-3-hydroxy-5-carboxylate => L-erythro-4-Hydroxyglutamate. L-1-Pyrroline-3-hydroxy-5-carboxylate + NADP+ + 2 H2O <=> L-erythro-4-Hydroxyglutamate + NADPH + H+ (R04445, EC 1.2.1.88). Catalysed by RHH-type transcriptional regulator, proline utilization regulon repressor / proline dehydrogenase / delta 1-pyrroline-5-carboxylate dehydrogenase: putA.

Modules complete in this genome
  Proline degradation, proline => glutamate (M00970)
